Cardiolipin Biosynthesis CL(14:1(11Z)/16:1(11Z)/18:1(11Z)/24:1(11Z)) (PW010118)

Organism: Saccharomyces cerevisiae S288C
Source: YMDB

Reactions of these enzymes among the pathway's metabolites:
1. PA(14:1(11Z)/16:1(11Z)) + Hydrogen Ion + Cytidine triphosphate => Pyrophosphate + CDP-DG(14:1(11Z)/16:1(11Z)); enzyme: Phosphatidate cytidylyltransferase (CDS1), Phosphatidate cytidylyltransferase, mitochondrial (TAM41)
2. CDP-DG(14:1(11Z)/16:1(11Z)) + Glycerol 3-phosphate => PGP(14:1(11Z)/16:1(11Z)) + Hydrogen Ion + Cytidine monophosphate; enzyme: CDP-diacylglycerol--glycerol-3-phosphate 3-phosphatidyltransferase (PGS1)
3. PGP(14:1(11Z)/16:1(11Z)) + Water => Phosphate + PG(14:1(11Z)/16:1(11Z)); enzyme: Phosphatidylglycerophosphatase GEP4, mitochondrial (GEP4)
4. PG(14:1(11Z)/16:1(11Z)) + CDP-DG(18:1(11Z)/24:1(11Z)) => Cytidine monophosphate + Hydrogen Ion + CL(14:1(11Z)/16:1(11Z)/18:1(11Z)/24:1(11Z)); enzyme: Cardiolipin synthase (CRD1)
5. CL(14:1(11Z)/16:1(11Z)/18:1(11Z)/24:1(11Z)) => 1-MLCL(0:0/16:0/16:0/16:0); enzyme: Cld1p (N1P9W4)
6. 2-MLCL(16:0/16:0/16:0/0:0) => CL(14:1(11Z)/16:1(11Z)/18:1(11Z)/24:1(11Z)); enzyme: Taz1p (N1NWI7)

Proteins:
Probable 1-acyl-sn-glycerol-3-phosphate acyltransferase (SLC1, YDL052C, P33333); Glycerol-3-phosphate O-acyltransferase 1 (GPT1, YBL011W, P32784); Glycerol-3-phosphate O-acyltransferase 2 (GPT2, YKR067W, P36148); Lysophospholipid acyltransferase (ALE1, YOR175C, Q08548); CDP-diacylglycerol--glycerol-3-phosphate 3-phosphatidyltransferase (PGS1, YCL004W, P25578); Phosphatidate cytidylyltransferase (CDS1, YBR029C, P38221); Cardiolipin synthase (CRD1, YDL142C, Q07560); Lipase 5 (TGL5, YOR081C, Q12043); Lipase 4 (TGL4, YKR089C, P36165); Phosphatidylglycerophosphatase GEP4, mitochondrial (GEP4, YHR100C, P38812); Taz1p (N1NWI7); Cld1p (N1P9W4); Mitochondrial distribution and morphology protein 35 (MDM35, YKL053C-A, O60200); Mitochondrial distribution and morphology protein 10 (MDM10, YAL010C, P18409); Maintenance of mitochondrial morphology protein 1 (MMM1, YLL006W, P41800); Mitochondrial distribution and morphology protein 34 (MDM34, YGL219C, P53083); Phosphatidate cytidylyltransferase, mitochondrial (TAM41, YGR046W, P53230); Protein UPS1, mitochondrial (UPS1, YLR193C, Q05776); Lysophosphatidic acid:oleoyl-CoA acyltransferase 1 (LOA1, YPR139C, Q06508); Mitochondrial distribution and morphology protein 12 (MDM12, YOL009C, Q92328)

Metabolites:
Coenzyme A; Glycerol 3-phosphate; Pyrophosphate; LPA(16:0/0:0); Cytidine triphosphate; Palmityl-CoA; Dihydroxyacetone phosphate; Cytidine monophosphate; NADPH; NADP; hexadec-2-enoyl-CoA; palmitoyl-CoA; hydron; water; phosphate; PA(16:0/16:1(9Z)); CL(14:1(11Z)/16:1(11Z)/18:1(11Z)/24:1(11Z)); 1-MLCL(0:0/16:0/16:0/16:0); 2-MLCL(16:0/16:0/16:0/0:0); CDP-DG(14:1(11Z)/16:1(11Z)); CDP-DG(18:1(11Z)/24:1(11Z)); PA(14:1(11Z)/16:1(11Z)); PGP(14:1(11Z)/16:1(11Z)); PG(14:1(11Z)/16:1(11Z)); Glycerone phosphate